One subsystem of KBase model GCF_000026505.1, a genome-scale metabolic model of Lacticaseibacillus rhamnosus GG: 6 reactions and 7 genes.
The model file names no subsystems; reactions are grouped by the subsystem or pathway that their identifiers have in BiGG, VMH, KEGG or MetaCyc, so a group may be only a fragment of its pathway.

1. (R)-Glycerate:NAD+ oxidoreductase, EC 1.1.1.60
   NAD + Glycerate ⇌ NADH + H+ + Tartronate semialdehyde  (cytosol)
   Genes: LGG_RS01400

2. (R)-Glycerate:NADP+ oxidoreductase, EC 1.1.1.60
   NADP + Glycerate ⇌ NADPH + H+ + Tartronate semialdehyde  (cytosol)
   Genes: LGG_RS01400

3. 4-hydroxy-2-oxoglutarate glyoxylate-lyase (pyruvate-forming), EC 4.1.3.16, 4.1.3.42
   4-Hydroxy-2-oxoglutarate ⇌ Pyruvate + Glyoxalate  (cytosol)
   Genes: LGG_RS12755 and LGG_RS00265 and LGG_RS12945 and LGG_RS00300

4. Glycolate:NADP+ oxidoreductase, EC 1.1.1.26, 1.1.1.79
   NADP + Glycolate ⇌ NADPH + Glyoxalate + H+  (cytosol)
   Genes: LGG_RS01100

5. Glycolate:NAD+ oxidoreductase, EC 1.1.1.26, 1.1.1.29, 1.1.99.14
   NAD + Glycolate ⇌ NADH + Glyoxalate + H+  (cytosol)
   Genes: LGG_RS01100

6. 2-Phosphoglycolate phosphohydrolase, EC 3.1.3.18
   H2O + 2-Phosphoglycolate → Phosphate + Glycolate  (cytosol)
   Genes: LGG_RS03485

Genes: LGG_RS01400, LGG_RS01100, LGG_RS12755, LGG_RS00265, LGG_RS12945, LGG_RS00300, LGG_RS03485

Subsystem: Glyoxylate and dicarboxylate metabolism